# Metabolic pathways - Garra rufa (doctor fish) (part 5 of 12)
KEGG pathway grf01100
Organism: Garra rufa (doctor fish) (Eukaryotes > Animals > Fishes > Cypriniformes)
Genes are placed on KEGG's reference pathway by orthology. The organism may not use every step.

Photorespiration (module M00532, partly present)
5) From the product of step 3: Glyoxylate + L-Glutamate <=> 2-Oxoglutarate + Glycine. Glycine + 2-Oxoglutarate <=> Glyoxylate + L-Glutamate (R00372, EC 2.6.1.44). Catalysed by alanine-glyoxylate transaminase / (R)-3-amino-2-methylpropionate-pyruvate transaminase: 141292424, agxt2 (141292555); alanine-glyoxylate transaminase / serine-glyoxylate transaminase / serine-pyruvate transaminase: agxtb (141344242), agxta (141346797).
  Alternative to step 5: Glyoxylate <=> Glycine. L-Alanine + Glyoxylate <=> Pyruvate + Glycine (R00369, EC 2.6.1.44). Catalysed by alanine-glyoxylate transaminase / (R)-3-amino-2-methylpropionate-pyruvate transaminase: 141292424, agxt2; alanine-glyoxylate transaminase / serine-glyoxylate transaminase / serine-pyruvate transaminase: agxtb, agxta.
6) Glycine <=> L-Serine. Reaction R00945 (shmt1, shmt2), as in step 1 of module M00141.
7) L-Serine + Glyoxylate <=> Hydroxypyruvate + Glycine (R00588, EC 2.6.1.45). Catalysed by alanine-glyoxylate transaminase / serine-glyoxylate transaminase / serine-pyruvate transaminase: agxtb, agxta.
8) Hydroxypyruvate <=> D-Glycerate. D-Glycerate + NAD+ <=> Hydroxypyruvate + NADH + H+ (R01388, EC 1.1.1.81). Catalysed by glyoxylate/hydroxypyruvate reductase: grhpra (141288744), grhprb (141336384). Alternatively: D-Glycerate + NADP+ <=> Hydroxypyruvate + NADPH + H+ (R01392, EC 1.1.1.79, 1.1.1.81). Catalysed by glyoxylate/hydroxypyruvate reductase: grhpra, grhprb.
9) D-Glycerate <=> 3-Phospho-D-glycerate. Reaction R01514. No gene is listed for this step.
10) From the product of step 7: Glycine <=> Ammonia. Reaction R01221 (gldc, dld, amt), as in step 4 of module M00621.

Tetrahydrofolate biosynthesis, GTP => THF (module M00126, partly present)
1) GTP <=> Formamidopyrimidine nucleoside triphosphate. Reaction R00428 (gch2), as in step 1 of module M00842.
2) Formamidopyrimidine nucleoside triphosphate <=> 2,5-Diaminopyrimidine nucleoside triphosphate. Reaction R05046 (gch2), as in step 2 of module M00842.
3) 2,5-Diaminopyrimidine nucleoside triphosphate <=> 2,5-Diamino-6-(5'-triphosphoryl-3',4'-trihydroxy-2'-oxopentyl)-amino-4-oxopyrimidine. Reaction R05048 (gch2), as in step 3 of module M00842.
4) 2,5-Diamino-6-(5'-triphosphoryl-3',4'-trihydroxy-2'-oxopentyl)-amino-4-oxopyrimidine <=> 7,8-Dihydroneopterin 3'-triphosphate. Reaction R04639 (gch2), as in step 4 of module M00842.
5) 7,8-Dihydroneopterin 3'-triphosphate <=> Dihydroneopterin phosphate. Reaction R04638. No gene is listed for this step.
6) Dihydroneopterin phosphate <=> 7,8-Dihydroneopterin. Reaction R04621. No gene is listed for this step.
  Alternative to steps 5-6: 7,8-Dihydroneopterin 3'-triphosphate <=> 7,8-Dihydroneopterin. 7,8-Dihydroneopterin 3'-triphosphate + 3 H2O <=> 7,8-Dihydroneopterin + 3 Orthophosphate (R04620, EC 3.1.3.1). Catalysed by alkaline phosphatase: alp3 (141284587), 141284674, alpl (141293709), 141338659, 141338668, alpi.2 (141339080).
7) 7,8-Dihydroneopterin <=> 6-(Hydroxymethyl)-7,8-dihydropterin. Reaction R03504. No gene is listed for this step.
8) 6-(Hydroxymethyl)-7,8-dihydropterin <=> 6-Hydroxymethyl-7,8-dihydropterin diphosphate. Reaction R03503. No gene is listed for this step.
9) From the product of step 7: 6-(Hydroxymethyl)-7,8-dihydropterin <=> Dihydropteroate. Reaction R03066. No gene is listed for this step.
10) From the product of step 8: 6-Hydroxymethyl-7,8-dihydropterin diphosphate <=> Dihydropteroate. Reaction R03067. No gene is listed for this step.
11) Dihydropteroate <=> Dihydrofolate. ATP + Dihydropteroate + L-Glutamate <=> ADP + Orthophosphate + Dihydrofolate (R02237, EC 6.3.2.17). Catalysed by folylpolyglutamate synthase: fpgs (141292302).
12) Dihydrofolate <=> Tetrahydrofolate. Tetrahydrofolate + NAD+ <=> Dihydrofolate + NADH + H+ (R00936, EC 1.5.1.3). Catalysed by dihydrofolate reductase: dhfr (141335407), 141345766. Alternatively: Tetrahydrofolate + NADP+ <=> Dihydrofolate + NADPH + H+ (R00939, EC 1.5.1.3). Catalysed by dihydrofolate reductase: dhfr, 141345766.

GPI-anchor biosynthesis, core oligosaccharide (module M00065, partly present)
1) 1-Phosphatidyl-D-myo-inositol <=> (GlcNAc)1 (Ino-P)1. UDP-N-acetyl-D-glucosamine + 1-Phosphatidyl-D-myo-inositol <=> UDP + G00143 (R05916, EC 2.4.1.198). Catalysed by phosphatidylinositol N-acetylglucosaminyltransferase subunit A: piga (141341016); phosphatidylinositol N-acetylglucosaminyltransferase subunit H: pigh (141283466); phosphatidylinositol N-acetylglucosaminyltransferase subunit C: pigc (141283318); phosphatidylinositol N-acetylglucosaminyltransferase subunit Q: pigq (141318978); phosphatidylinositol N-acetylglucosaminyltransferase subunit P: pigp (141299371); dolichol phosphate-mannose biosynthesis regulatory protein: dpm2 (141335554); phosphatidylinositol N-acetylglucosaminyltransferase subunit Y: 141301988.
2) (GlcNAc)1 (Ino-P)1 <=> (GlcN)1 (Ino-P)1. G00143 + H2O <=> G00144 + Acetate (R05917, EC 3.5.1.89). Catalysed by N-acetylglucosaminylphosphatidylinositol deacetylase: pigl (141334754).
3) (GlcN)1 (Ino-P)1 <=> (GlcN)1 (Ino(acyl)-P)1. Reaction R05918. No gene is listed for this step.
4) (GlcN)1 (Ino(acyl)-P)1 <=> (GlcN)1 (Ino(acyl)-P)1 (Man)1. Dolichyl phosphate D-mannose + G00145 <=> Dolichyl phosphate + G00146 (R05919, EC 2.4.1.-). Catalysed by GPI mannosyltransferase 1 subunit M: pigm (141300617); GPI mannosyltransferase 1 subunit X: pigx (141316761).
5) (GlcN)1 (Ino(acyl)-P)1 (Man)1 <=> (GlcN)1 (Ino(acyl)-P)1 (Man)2. G00146 + Dolichyl phosphate D-mannose <=> G13128 + Dolichyl phosphate (R12350, EC 2.4.1.-). Catalysed by GPI mannosyltransferase 2: pigv (141343091).
6) (GlcN)1 (Ino(acyl)-P)1 (Man)2 <=> (GlcN)1 (Ino(acyl)-P)1 (Man)2 (EtN)1 (P)1. G13128 + Phosphatidylethanolamine <=> G00148 + 1,2-Diacyl-sn-glycerol (R12351, EC 2.7.-.-). Catalysed by GPI ethanolamine phosphate transferase 1: pign (141300630).
7) (GlcN)1 (Ino(acyl)-P)1 (Man)2 (EtN)1 (P)1 <=> (GlcN)1 (Ino(acyl)-P)1 (Man)3 (EtN)1 (P)1. Dolichyl phosphate D-mannose + G00148 <=> Dolichyl phosphate + G00149 (R05922, EC 2.4.1.-). Catalysed by GPI mannosyltransferase 3: 141345603.
8) (GlcN)1 (Ino(acyl)-P)1 (Man)3 (EtN)1 (P)1 <=> (GlcN)1 (Ino(acyl)-P)1 (Man)3 (EtN)2 (P)2. Phosphatidylethanolamine + G00149 <=> 1,2-Diacyl-sn-glycerol + G13044 (R08107, EC 2.7.-.-). Catalysed by GPI ethanolamine phosphate transferase 2/3 subunit F: pigf (141297335).
9) (GlcN)1 (Ino(acyl)-P)1 (Man)3 (EtN)2 (P)2 <=> (GlcN)1 (Ino(acyl)-P)1 (Man)3 (EtN)3 (P)3. Phosphatidylethanolamine + G13044 <=> 1,2-Diacyl-sn-glycerol + G13152 (R12702, EC 2.7.-.-). Catalysed by GPI ethanolamine phosphate transferase 2/3 subunit F: pigf; ethanolamine phosphate transferase 2 subunit G: 141288079.

De novo purine biosynthesis, PRPP + glutamine => IMP (module M00048, partly present)
1) 5-Phospho-alpha-D-ribose 1-diphosphate + L-Glutamine <=> 5-Phosphoribosylamine. 5-Phosphoribosylamine + Diphosphate + L-Glutamate <=> L-Glutamine + 5-Phospho-alpha-D-ribose 1-diphosphate + H2O (R01072, EC 2.4.2.14). Catalysed by amidophosphoribosyltransferase: ppat (141348742).
2) 5-Phosphoribosylamine <=> 5'-Phosphoribosylglycinamide. Reaction R04144. No gene is listed for this step.
3) 5'-Phosphoribosylglycinamide <=> 5'-Phosphoribosyl-N-formylglycinamide. Reaction R04325 or R06974. No gene is listed for this step.
4) 5'-Phosphoribosyl-N-formylglycinamide <=> 2-(Formamido)-N1-(5'-phosphoribosyl)acetamidine. ATP + 5'-Phosphoribosyl-N-formylglycinamide + L-Glutamine + H2O <=> ADP + Orthophosphate + 2-(Formamido)-N1-(5'-phosphoribosyl)acetamidine + L-Glutamate (R04463, EC 6.3.5.3). Catalysed by phosphoribosylformylglycinamidine synthase: pfas (141283152).
5) 2-(Formamido)-N1-(5'-phosphoribosyl)acetamidine <=> Aminoimidazole ribotide. Reaction R04208. No gene is listed for this step.
6) Aminoimidazole ribotide <=> 5-Carboxyamino-1-(5-phospho-D-ribosyl)imidazole. Reaction R07404. No gene is listed for this step.
7) 5-Carboxyamino-1-(5-phospho-D-ribosyl)imidazole <=> 1-(5-Phospho-D-ribosyl)-5-amino-4-imidazolecarboxylate. Reaction R07405. No gene is listed for this step.
  Alternative to steps 6-7: Aminoimidazole ribotide <=> 1-(5-Phospho-D-ribosyl)-5-amino-4-imidazolecarboxylate. 1-(5-Phospho-D-ribosyl)-5-amino-4-imidazolecarboxylate <=> Aminoimidazole ribotide + CO2 (R04209, EC 4.1.1.21). Catalysed by phosphoribosylaminoimidazole carboxylase / phosphoribosylaminoimidazole-succinocarboxamide synthase: paics (141348737).
8) 1-(5-Phospho-D-ribosyl)-5-amino-4-imidazolecarboxylate <=> 1-(5'-Phosphoribosyl)-5-amino-4-(N-succinocarboxamide)-imidazole. ATP + 1-(5-Phospho-D-ribosyl)-5-amino-4-imidazolecarboxylate + L-Aspartate <=> ADP + Orthophosphate + 1-(5'-Phosphoribosyl)-5-amino-4-(N-succinocarboxamide)-imidazole (R04591, EC 6.3.2.6). Catalysed by phosphoribosylaminoimidazole carboxylase / phosphoribosylaminoimidazole-succinocarboxamide synthase: paics.
9) 1-(5'-Phosphoribosyl)-5-amino-4-(N-succinocarboxamide)-imidazole <=> 1-(5'-Phosphoribosyl)-5-amino-4-imidazolecarboxamide. 1-(5'-Phosphoribosyl)-5-amino-4-(N-succinocarboxamide)-imidazole <=> Fumarate + 1-(5'-Phosphoribosyl)-5-amino-4-imidazolecarboxamide (R04559, EC 4.3.2.2). Catalysed by adenylosuccinate lyase: adsl.
10) 1-(5'-Phosphoribosyl)-5-amino-4-imidazolecarboxamide <=> 1-(5'-Phosphoribosyl)-5-formamido-4-imidazolecarboxamide. 10-Formyltetrahydrofolate + 1-(5'-Phosphoribosyl)-5-amino-4-imidazolecarboxamide <=> Tetrahydrofolate + 1-(5'-Phosphoribosyl)-5-formamido-4-imidazolecarboxamide (R04560, EC 2.1.2.3). Catalysed by phosphoribosylaminoimidazolecarboxamide formyltransferase / IMP cyclohydrolase: atic (141336554).
11) 1-(5'-Phosphoribosyl)-5-formamido-4-imidazolecarboxamide <=> IMP. IMP + H2O <=> 1-(5'-Phosphoribosyl)-5-formamido-4-imidazolecarboxamide (R01127, EC 3.5.4.10). Catalysed by phosphoribosylaminoimidazolecarboxamide formyltransferase / IMP cyclohydrolase: atic.

Glucuronate pathway (uronate pathway) (module M00014, partly present)
1) UDP-glucose <=> UDP-glucuronate. UDP-glucose + H2O + 2 NAD+ <=> UDP-glucuronate + 2 NADH + 2 H+ (R00286, EC 1.1.1.22). Catalysed by UDPglucose 6-dehydrogenase: ugdh (141336222).
2) UDP-glucuronate <=> beta-D-Glucuronoside. UDP-glucuronate + ROH <=> UDP + beta-D-Glucuronoside (R01383, EC 2.4.1.17). Catalysed by glucuronosyltransferase: ugt5d1 (141299087), ugt5g1 (141331302), 141336216, 141340345, 141340448, ugt5f1 (141345533).
3) beta-D-Glucuronoside <=> D-Glucuronate. H2O + beta-D-Glucuronoside <=> D-Glucuronate + Alcohol (R01478, EC 3.2.1.31). Catalysed by klotho: kl (141299607).
4) D-Glucuronate <=> L-Gulonate. L-Gulonate + NADP+ <=> D-Glucuronate + NADPH + H+ (R01481, EC 1.1.1.2). Catalysed by alcohol dehydrogenase (NADP+): akr1a1a (141334348), akr1a1b (141346969).
5) L-Gulonate <=> 3-Dehydro-L-gulonate. L-Gulonate + NAD+ <=> 3-Dehydro-L-gulonate + NADH + H+ (R02640, EC 1.1.1.45). Catalysed by L-gulonate 3-dehydrogenase: cryl1 (141341017).
6) 3-Dehydro-L-gulonate <=> L-Xylulose. Reaction R01905. No gene is listed for this step.
7) L-Xylulose <=> Xylitol. Xylitol + NADP+ <=> L-Xylulose + NADPH + H+ (R01904, EC 1.1.1.10). Catalysed by L-xylulose reductase: dcxr (141298009), 141298024.
8) Xylitol <=> D-Xylulose. Xylitol + NAD+ <=> D-Xylulose + NADH + H+ (R01896, EC 1.1.1.14). Catalysed by L-iditol 2-dehydrogenase: sord (141331209).
9) D-Xylulose <=> D-Xylulose 5-phosphate. Reaction R01639. No gene is listed for this step.

De novo pyrimidine biosynthesis, glutamine (+ PRPP) => UMP (module M00051, partly present)
1) L-Glutamine <=> Carbamoyl phosphate. 2 ATP + L-Glutamine + HCO3- + H2O <=> 2 ADP + Orthophosphate + L-Glutamate + Carbamoyl phosphate (R00575, EC 6.3.5.5). Catalysed by carbamoyl-phosphate synthase / aspartate carbamoyltransferase / dihydroorotase: cad (141348592).
2) Carbamoyl phosphate <=> N-Carbamoyl-L-aspartate. Carbamoyl phosphate + L-Aspartate <=> Orthophosphate + N-Carbamoyl-L-aspartate (R01397, EC 2.1.3.2). Catalysed by carbamoyl-phosphate synthase / aspartate carbamoyltransferase / dihydroorotase: cad.
3) N-Carbamoyl-L-aspartate <=> (S)-Dihydroorotate. (S)-Dihydroorotate + H2O <=> N-Carbamoyl-L-aspartate (R01993, EC 3.5.2.3). Catalysed by carbamoyl-phosphate synthase / aspartate carbamoyltransferase / dihydroorotase: cad.
4) (S)-Dihydroorotate <=> Orotate. (S)-Dihydroorotate + Quinone <=> Orotate + Hydroquinone (R01868, EC 1.3.5.2). Catalysed by dihydroorotate dehydrogenase: dhodh (141331826).
5) Orotate + 5-Phospho-alpha-D-ribose 1-diphosphate <=> Orotidine 5'-phosphate. Orotidine 5'-phosphate + Diphosphate <=> Orotate + 5-Phospho-alpha-D-ribose 1-diphosphate (R01870, EC 2.4.2.10). Catalysed by uridine monophosphate synthetase: umps (141341055).
6) Orotidine 5'-phosphate <=> UMP. Orotidine 5'-phosphate <=> UMP + CO2 (R00965, EC 4.1.1.23). Catalysed by uridine monophosphate synthetase: umps.

Malonate semialdehyde pathway, propanoyl-CoA => acetyl-CoA (module M00013, partly present)
1) Propanoyl-CoA <=> Propenoyl-CoA. Electron-transferring flavoprotein + Propanoyl-CoA <=> Reduced electron-transferring flavoprotein + Propenoyl-CoA (R04432, EC 1.3.8.1). Catalysed by butyryl-CoA dehydrogenase: acads. Alternatively: Propanoyl-CoA + Oxygen <=> Propenoyl-CoA + Hydrogen peroxide (R12356, EC 1.3.3.6). Catalysed by acyl-CoA oxidase: acox3, acox1.
2) Propenoyl-CoA <=> 3-Hydroxypropionyl-CoA. 3-Hydroxypropionyl-CoA <=> Propenoyl-CoA + H2O (R03045, EC 4.2.1.17). Catalysed by enoyl-CoA hydratase: echs1; enoyl-CoA hydratase / 3-hydroxyacyl-CoA dehydrogenase / 3,2-trans-enoyl-CoA isomerase: ehhadh; enoyl-CoA hydratase / long-chain 3-hydroxyacyl-CoA dehydrogenase: hadhab, hadhaa.
3) 3-Hydroxypropionyl-CoA <=> 3-Hydroxypropanoate. 3-Hydroxypropanoate + CoA <=> 3-Hydroxypropionyl-CoA + H2O (R03158, EC 3.1.2.4). Catalysed by 3-hydroxyisobutyryl-CoA hydrolase: hibch (141340895).
4) 3-Hydroxypropanoate <=> 3-Oxopropanoate. Reaction R01608. No gene is listed for this step.
5) 3-Oxopropanoate <=> Acetyl-CoA. 3-Oxopropanoate + CoA + NAD+ <=> Acetyl-CoA + CO2 + NADH + H+ (R00705, EC 1.2.1.18, 1.2.1.27). Catalysed by malonate-semialdehyde dehydrogenase (acetylating) / methylmalonate-semialdehyde dehydrogenase: aldh6a1 (141296069). Alternatively: 3-Oxopropanoate + CoA + NADP+ <=> Acetyl-CoA + CO2 + NADPH + H+ (R00706, EC 1.2.1.18). Catalysed by malonate-semialdehyde dehydrogenase (acetylating) / methylmalonate-semialdehyde dehydrogenase: aldh6a1.

Heme biosynthesis, plants and bacteria, glutamate => heme (module M00121, partly present)
1) L-Glutamate <=> L-Glutamyl-tRNA(Glu). tRNA(Glu) + L-Glutamate + ATP <=> L-Glutamyl-tRNA(Glu) + Diphosphate + AMP (R05578, EC 6.1.1.17). Catalysed by bifunctional glutamyl/prolyl-tRNA synthetase: eprs1 (141295699).
2) L-Glutamyl-tRNA(Glu) <=> (S)-4-Amino-5-oxopentanoate. Reaction R04109. No gene is listed for this step.
3) (S)-4-Amino-5-oxopentanoate <=> 5-Aminolevulinate. Reaction R02272. No gene is listed for this step.
4) 5-Aminolevulinate <=> Porphobilinogen. 2 5-Aminolevulinate <=> Porphobilinogen + 2 H2O (R00036, EC 4.2.1.24). Catalysed by porphobilinogen synthase: alad (141335205).
5) Porphobilinogen <=> Hydroxymethylbilane. 4 Porphobilinogen + H2O <=> Hydroxymethylbilane + 4 Ammonia (R00084, EC 2.5.1.61). Catalysed by hydroxymethylbilane synthase: hmbsb (141284739), hmbsa (141335195).
6) Hydroxymethylbilane <=> Uroporphyrinogen III. Hydroxymethylbilane <=> Uroporphyrinogen III + H2O (R03165, EC 4.2.1.75). Catalysed by uroporphyrinogen-III synthase: uros (141298043).
7) Uroporphyrinogen III <=> Coproporphyrinogen III. Uroporphyrinogen III <=> Coproporphyrinogen III + 4 CO2 (R03197, EC 4.1.1.37). Catalysed by uroporphyrinogen decarboxylase: urod (141344306).
8) Coproporphyrinogen III <=> Protoporphyrinogen IX. Reaction R03220 or R06895. No gene is listed for this step.
9) Protoporphyrinogen IX <=> Protoporphyrin. Protoporphyrinogen IX + 3 Oxygen <=> Protoporphyrin + 3 Hydrogen peroxide (R03222, EC 1.3.3.4). Catalysed by protoporphyrinogen/coproporphyrinogen III oxidase: ppox (141342502).
10) Protoporphyrin <=> Heme. Reaction R00310. No gene is listed for this step.

C5 isoprenoid biosynthesis, mevalonate pathway (module M00095, partly present)
1) Acetyl-CoA <=> Acetoacetyl-CoA. Reaction R00238 (acat2, acat1, acaa2, hadhb, acaa1, 141300236), as in step 28 of module M00087.
2) Acetoacetyl-CoA + Acetyl-CoA <=> (S)-3-Hydroxy-3-methylglutaryl-CoA. (S)-3-Hydroxy-3-methylglutaryl-CoA + CoA <=> Acetyl-CoA + H2O + Acetoacetyl-CoA (R01978, EC 2.3.3.10). Catalysed by hydroxymethylglutaryl-CoA synthase: hmgcs1 (141299129).
3) (S)-3-Hydroxy-3-methylglutaryl-CoA <=> (R)-Mevalonate. (R)-Mevalonate + CoA + 2 NADP+ <=> (S)-3-Hydroxy-3-methylglutaryl-CoA + 2 NADPH + 2 H+ (R02082, EC 1.1.1.34). Catalysed by hydroxymethylglutaryl-CoA reductase (NADPH): hmgcrb (141292270), hmgcra (141335667).
4) (R)-Mevalonate <=> (R)-5-Phosphomevalonate. Reaction R02245. No gene is listed for this step.
5) (R)-5-Phosphomevalonate <=> (R)-5-Diphosphomevalonate. ATP + (R)-5-Phosphomevalonate <=> ADP + (R)-5-Diphosphomevalonate (R03245, EC 2.7.4.2). Catalysed by phosphomevalonate kinase: pmvk (141343132).
6) (R)-5-Diphosphomevalonate <=> Isopentenyl diphosphate. ATP + (R)-5-Diphosphomevalonate <=> ADP + Orthophosphate + Isopentenyl diphosphate + CO2 (R01121, EC 4.1.1.33). Catalysed by diphosphomevalonate decarboxylase: mvda (141345705).
7) Isopentenyl diphosphate <=> Dimethylallyl diphosphate (R01123, EC 5.3.3.2). Catalysed by isopentenyl-diphosphate Delta-isomerase: idi1 (141300595).

N-glycan biosynthesis, complex type (module M00075, partly present)
1) (GlcNAc)3 (Man)5 (Asn)1 <=> (GlcNAc)3 (Man)3 (Asn)1. G00013 + 2 H2O <=> G00014 + 2 alpha-D-Mannose (R05984, EC 3.2.1.114). Catalysed by alpha-mannosidase II: man2a2 (141301720), man2a1 (141335425).
2) (GlcNAc)3 (Man)3 (Asn)1 <=> (GlcNAc)4 (Man)3 (Asn)1. Reaction R05985. No gene is listed for this step.
3) (GlcNAc)4 (Man)3 (Asn)1 <=> (GlcNAc)5 (Man)3 (Asn)1. UDP-N-acetyl-D-glucosamine + G00015 <=> UDP + G00019 (R05986, EC 2.4.1.144). Catalysed by beta-1,4-mannosyl-glycoprotein beta-1,4-N-acetylglucosaminyltransferase: mgat3a (141324473), mgat3b (141346941).
4) From the product of step 2: (GlcNAc)4 (Man)3 (Asn)1 <=> (GlcNAc)5 (Man)3 (Asn)1. UDP-N-acetyl-D-glucosamine + G00015 <=> UDP + G00020 (R05987, EC 2.4.1.145). Catalysed by alpha-1,3-mannosylglycoprotein beta-1,4-N-acetylglucosaminyltransferase A/B: mgat4b (141288368), 141288609, mgat4a (141340727).
5) (GlcNAc)5 (Man)3 (Asn)1 <=> (GlcNAc)6 (Man)3 (Asn)1. Reaction R05991. No gene is listed for this step.
6) (GlcNAc)6 (Man)3 (Asn)1 <=> (GlcNAc)7 (Man)3 (Asn)1. UDP-N-acetyl-D-glucosamine + G00021 <=> UDP + G00022 (R05992, EC 2.4.1.201). Catalysed by alpha-1,3-mannosylglycoprotein beta-1,4-N-acetylglucosaminyltransferase C: 141291239, mgat4c (141345679).
7) From the product of step 2: (GlcNAc)4 (Man)3 (Asn)1 <=> Core fucose. GDP-L-fucose + G00015 <=> GDP + Core fucose (R05988, EC 2.4.1.68). Catalysed by glycoprotein 6-alpha-L-fucosyltransferase: 141283427.
8) Core fucose <=> (Gal)2 (GlcNAc)4 (LFuc)1 (Man)3 (Asn)1. 2 UDP-D-galactose + Core fucose <=> 2 UDP + G00017 (R05989, EC 2.4.1.38). Catalysed by beta-1,4-galactosyltransferase 1: b4galt1l (141288577), b4galt1 (141336507); beta-1,4-galactosyltransferase 3: b4galt3 (141290849), 141342626.
9) (Gal)2 (GlcNAc)4 (LFuc)1 (Man)3 (Asn)1 <=> DS 3. Reaction R05990. No gene is listed for this step.

beta-Oxidation, peroxisome, tri/dihydroxycholestanoyl-CoA => choloyl/chenodeoxycholoyl-CoA (module M00862, partly present)
1) (25S)-3alpha,7alpha,12alpha-Trihydroxy-5beta-cholestan-26-oyl-CoA <=> (24E)-3alpha,7alpha,12alpha-Trihydroxy-5beta-cholest-24-enoyl-CoA. Reaction R08735. No gene is listed for this step.
2) (24E)-3alpha,7alpha,12alpha-Trihydroxy-5beta-cholest-24-enoyl-CoA <=> (24R,25R)-3alpha,7alpha,12alpha,24-Tetrahydroxy-5beta-cholestanoyl-CoA. (24R,25R)-3alpha,7alpha,12alpha,24-Tetrahydroxy-5beta-cholestanoyl-CoA <=> (24E)-3alpha,7alpha,12alpha-Trihydroxy-5beta-cholest-24-enoyl-CoA + H2O (R04813, EC 4.2.1.107). Catalysed by (3R)-3-hydroxyacyl-CoA dehydrogenase / 3a,7a,12a-trihydroxy-5b-cholest-24-enoyl-CoA hydratase / enoyl-CoA hydratase 2: hsd17b4, 141286799.
3) (24R,25R)-3alpha,7alpha,12alpha,24-Tetrahydroxy-5beta-cholestanoyl-CoA <=> 3alpha,7alpha,12alpha-Trihydroxy-5beta-24-oxocholestanoyl-CoA. (24R,25R)-3alpha,7alpha,12alpha,24-Tetrahydroxy-5beta-cholestanoyl-CoA + NAD+ <=> 3alpha,7alpha,12alpha-Trihydroxy-5beta-24-oxocholestanoyl-CoA + NADH + H+ (R04812, EC 1.1.1.-). Catalysed by (3R)-3-hydroxyacyl-CoA dehydrogenase / 3a,7a,12a-trihydroxy-5b-cholest-24-enoyl-CoA hydratase / enoyl-CoA hydratase 2: hsd17b4, 141286799.
4) 3alpha,7alpha,12alpha-Trihydroxy-5beta-24-oxocholestanoyl-CoA <=> Choloyl-CoA. Propanoyl-CoA + Choloyl-CoA <=> CoA + 3alpha,7alpha,12alpha-Trihydroxy-5beta-24-oxocholestanoyl-CoA (R03719, EC 2.3.1.176). Catalysed by sterol carrier protein 2: scp2a.
5) New starting compound: (25S)-3alpha,7alpha-Dihydroxy-5beta-cholestanoyl-CoA <=> (24E)-3alpha,7alpha-Dihydroxy-5beta-cholest-24-enoyl-CoA. Reaction R08740. No gene is listed for this step.
6) (24E)-3alpha,7alpha-Dihydroxy-5beta-cholest-24-enoyl-CoA <=> (24R,25R)-3alpha,7alpha,24-Trihydroxy-5beta-cholestanoyl-CoA. (24E)-3alpha,7alpha-Dihydroxy-5beta-cholest-24-enoyl-CoA + H2O <=> (24R,25R)-3alpha,7alpha,24-Trihydroxy-5beta-cholestanoyl-CoA (R04809, EC 4.2.1.107). Catalysed by (3R)-3-hydroxyacyl-CoA dehydrogenase / 3a,7a,12a-trihydroxy-5b-cholest-24-enoyl-CoA hydratase / enoyl-CoA hydratase 2: hsd17b4, 141286799.
7) (24R,25R)-3alpha,7alpha,24-Trihydroxy-5beta-cholestanoyl-CoA <=> 3alpha,7alpha-Dihydroxy-5beta-24-oxocholestanoyl-CoA. (24R,25R)-3alpha,7alpha,24-Trihydroxy-5beta-cholestanoyl-CoA + NAD+ <=> 3alpha,7alpha-Dihydroxy-5beta-24-oxocholestanoyl-CoA + NADH + H+ (R04810, EC 1.1.1.-). Catalysed by (3R)-3-hydroxyacyl-CoA dehydrogenase / 3a,7a,12a-trihydroxy-5b-cholest-24-enoyl-CoA hydratase / enoyl-CoA hydratase 2: hsd17b4, 141286799.
8) 3alpha,7alpha-Dihydroxy-5beta-24-oxocholestanoyl-CoA <=> Chenodeoxycholoyl-CoA. Propanoyl-CoA + Chenodeoxycholoyl-CoA <=> CoA + 3alpha,7alpha-Dihydroxy-5beta-24-oxocholestanoyl-CoA (R04811, EC 2.3.1.176). Catalysed by sterol carrier protein 2: scp2a.

C19-Steroid hormone biosynthesis (androgen backdoor pathway), pregnenolone => androsterone => dihydrotestosterone (module M00977, partly present)
1) Pregnenolone <=> 17alpha-Hydroxypregnenolone. Reaction R03783 (141325889, cyp17a1), as in step 1 of module M00110.
2) 17alpha-Hydroxypregnenolone <=> 17alpha-Hydroxyprogesterone. 17alpha-Hydroxypregnenolone + NAD+ <=> 17alpha-Hydroxyprogesterone + NADH + H+ (R03327, EC 1.1.1.145, 5.3.3.1). Catalysed by 3beta-hydroxy-Delta5-steroid dehydrogenase / steroid Delta-isomerase: hsd3b1.
3) 17alpha-Hydroxyprogesterone <=> 5alpha-Pregnan-17alpha-ol-3,20-dione. 5alpha-Pregnan-17alpha-ol-3,20-dione + NADP+ <=> 17alpha-Hydroxyprogesterone + NADPH + H+ (R13215, EC 1.3.1.22). Catalysed by 3-oxo-5-alpha-steroid 4-dehydrogenase 1: srd5a1, 141346042.
4) 5alpha-Pregnan-17alpha-ol-3,20-dione <=> 5alpha-Pregnane-3alpha,17alpha-diol-20-one. Reaction R13216 or R13217. No gene is listed for this step.
5) 5alpha-Pregnane-3alpha,17alpha-diol-20-one <=> Androsterone. 5alpha-Pregnane-3alpha,17alpha-diol-20-one + [Reduced NADPH---hemoprotein reductase] + Oxygen <=> Androsterone + Acetate + [Oxidized NADPH---hemoprotein reductase] + H2O (R13218, EC 1.14.14.32). Catalysed by steroid 17alpha-monooxygenase / 17alpha-hydroxyprogesterone deacetylase: 141325889, cyp17a1.
6) Androsterone <=> Androstan-3alpha,17beta-diol. Androsterone + NADPH + H+ <=> Androstan-3alpha,17beta-diol + NADP+ (R13219, EC 1.1.1.64). Catalysed by testosterone 17beta-dehydrogenase (NADP+): hsd17b3.
7) Androstan-3alpha,17beta-diol <=> Dihydrotestosterone. Androstan-3alpha,17beta-diol + NAD+ <=> Dihydrotestosterone + NADH + H+ (R04330, EC 1.1.1.-). Catalysed by 11-cis-retinol dehydrogenase / 3alpha-hydroxysteroid dehydrogenase: rdh5 (141338548).

O-glycan biosynthesis, mucin type core (module M00056, partly present)
1) [Protein]-L-serine + UDP-N-acetyl-D-galactosamine <=> Tn antigen. UDP-N-acetyl-D-galactosamine + [Protein]-L-serine <=> UDP + Tn antigen (R05907, EC 2.4.1.41). Catalysed by polypeptide N-acetylgalactosaminyltransferase: galnt14 (141283265), galnt4 (141289466), galnt12 (141289548), 141291481, galnt6 (141291518), galnt11 (141300687), galnt8a.1 (141301209), galnt18a (141301384), 141301568, galnt2 (141325354), galnt18b (141330948), 141333529, galnt9 (141335168), galnt7 (141336039), galntl6 (141336880), galnt3 (141340578), galnt13 (141340648), 141340679, galnt1 (141342217), galnt17 (141345329).
2) Tn antigen <=> Thomsen-Friedenreich antigen. UDP-D-galactose + Tn antigen <=> UDP + Thomsen-Friedenreich antigen (R05908, EC 2.4.1.122). Catalysed by glycoprotein-N-acetylgalactosamine 3-beta-galactosyltransferase: c1galt1a (141289483), c1galt1la (141291422), c1galt1lb (141347016); C1GALT1-specific chaperone 1: c1galt1c1 (141288546).
3) Thomsen-Friedenreich antigen <=> (Gal)1 (GalNAc)1 (GlcNAc)1 (Ser/Thr)1. UDP-N-acetyl-D-glucosamine + Thomsen-Friedenreich antigen <=> UDP + G00025 (R05912, EC 2.4.1.102). Catalysed by N-acetylglucosaminyltransferase 3, mucin type: 141302057; beta-1,6-N-acetylglucosaminyltransferase 4: gcnt4a (141335670).
4) From the product of step 1: Tn antigen <=> (GalNAc)1 (GlcNAc)1 (Ser/Thr)1. Reaction R05909. No gene is listed for this step.
5) (GalNAc)1 (GlcNAc)1 (Ser/Thr)1 <=> (GalNAc)1 (GlcNAc)2 (Ser/Thr)1. UDP-N-acetyl-D-glucosamine + G00028 <=> UDP + G00029 (R05915, EC 2.4.1.148). Catalysed by N-acetylglucosaminyltransferase 3, mucin type: 141302057.
6) From the product of step 1: Tn antigen <=> (GalNAc)1 (GlcNAc)1 (Ser/Thr)1. Reaction R05910. No gene is listed for this step.

Dermatan sulfate degradation (module M00076, partly present)
1) Dermatan sulfate <=> (GalNAc)2 (GlcA)1 (LIdoA)1 (S)3. Reaction R07820. No gene is listed for this step.
2) (GalNAc)2 (GlcA)1 (LIdoA)1 (S)3 <=> (GalNAc)2 (GlcA)1 (LIdoA)1 (S)2. G13041 + H2O <=> G13042 + Sulfate (R07821, EC 3.1.6.13). Catalysed by iduronate 2-sulfatase: ids.
3) (GalNAc)2 (GlcA)1 (LIdoA)1 (S)2 <=> (GalNAc)2 (GlcA)1 (S)2. G13042 + H2O <=> G12336 + L-Iduronic acid (R07822, EC 3.2.1.76). Catalysed by L-iduronidase: idua.
4) (GalNAc)2 (GlcA)1 (S)2 <=> (GalNAc)2 (GlcA)1 (S)1. G12336 + H2O <=> G13043 + Sulfate (R07823, EC 3.1.6.12). Catalysed by arylsulfatase B: 141292605.
5) (GalNAc)2 (GlcA)1 (S)1 <=> DWA-2. G13043 + H2O <=> DWA-2 + N-Acetylgalactosamine (R07824, EC 3.2.1.35). Catalysed by hyaluronoglucosaminidase: 141287474.

Lipoic acid biosynthesis, plants and bacteria, octanoyl-ACP => dihydrolipoyl-E2/H (module M00881, partly present)
1) Octanoyl-[acp] <=> [Lipoyl-carrier protein E2]-N6-octanoyl-L-lysine. Octanoyl-[acp] + Lipoyl-carrier protein E2 <=> [Lipoyl-carrier protein E2]-N6-octanoyl-L-lysine + Acyl-carrier protein (R12427, EC 2.3.1.181). Catalysed by lipoyltransferase 1: lipt1.
2) [Lipoyl-carrier protein E2]-N6-octanoyl-L-lysine <=> Enzyme N6-(dihydrolipoyl)lysine. [Lipoyl-carrier protein E2]-N6-octanoyl-L-lysine + [Fe-S] cluster scaffold protein carrying a [4Fe-4S]2+ cluster + 2 S-Adenosyl-L-methionine + 2 Reduced [2Fe-2S] ferredoxin + 8 H+ <=> Enzyme N6-(dihydrolipoyl)lysine + [Fe-S] cluster scaffold protein + 2 Hydrogen sulfide + 4 Fe2+ + 2 L-Methionine + 2 5'-Deoxyadenosine + 2 Oxidized [2Fe-2S] ferredoxin (R12423, EC 2.8.1.8). Catalysed by lipoyl synthase: lias.
3) From the substrate of step 1: Octanoyl-[acp] <=> [Glycine cleavage system H]-N6-octanoyl-L-lysine. Reaction R12428 (lipt2), as in step 1 of module M00883.
4) [Glycine cleavage system H]-N6-octanoyl-L-lysine <=> Dihydrolipoylprotein. Reaction R12424 (lias), as in step 2 of module M00883.

Betaine degradation, bacteria, betaine => pyruvate (module M00975, partly present)
1) Betaine <=> N,N-Dimethylglycine. Reaction R13016. No gene is listed for this step.
2) N,N-Dimethylglycine <=> Sarcosine. Reaction R01565 (dmgdh), as in step 2 of module M00974.
3) Sarcosine <=> Glycine. Sarcosine + H2O + Oxygen <=> Glycine + Formaldehyde + Hydrogen peroxide (R00610, EC 1.5.3.1). Catalysed by sarcosine oxidase / L-pipecolate oxidase: pipox (141285390).
4) Glycine <=> L-Serine. Reaction R00945 (shmt1, shmt2), as in step 1 of module M00141.
5) L-Serine <=> Pyruvate. L-Serine <=> Pyruvate + Ammonia (R00220, EC 4.3.1.17, 4.3.1.19). Catalysed by threonine dehydratase: 141325135; L-serine/L-threonine ammonia-lyase: sdsl (141295224).

Methionine degradation (module M00035, partly present)
1) L-Methionine <=> S-Adenosyl-L-methionine. Reaction R00177 (mat2b, mat2al, mat2aa, mat1a, mat2ab), as in step 1 of module M00034.
2) S-Adenosyl-L-methionine <=> S-Adenosyl-L-homocysteine. S-Adenosyl-L-methionine + DNA cytosine <=> S-Adenosyl-L-homocysteine + 5-Methylcytosine in DNA (R04858, EC 2.1.1.37). Catalysed by DNA (cytosine-5)-methyltransferase 1: dnmt1 (141293527); DNA (cytosine-5)-methyltransferase 3: 141283710, dnmt3ab (141295320).
3) S-Adenosyl-L-homocysteine <=> L-Homocysteine. S-Adenosyl-L-homocysteine + H2O <=> Adenosine + L-Homocysteine (R00192, EC 3.13.2.1). Catalysed by adenosylhomocysteinase: ahcyl1 (141286721), ahcyl2a (141302152), ahcyl2b (141333527), ahcy (141347018).
4) L-Serine + L-Homocysteine <=> L-Cystathionine. Reaction R01290. No gene is listed for this step.

Inositol phosphate metabolism, Ins(1,3,4,5)P4 => Ins(1,3,4)P3 => myo-inositol (module M00131, partly present)
1) 1D-myo-Inositol 1,3,4,5-tetrakisphosphate <=> 1D-myo-Inositol 1,3,4-trisphosphate. 1D-myo-Inositol 1,3,4,5-tetrakisphosphate + H2O <=> 1D-myo-Inositol 1,3,4-trisphosphate + Orthophosphate (R03430, EC 3.1.3.56). Catalysed by inositol polyphosphate 5-phosphatase INPP5A: inpp5l (141287114); inositol polyphosphate 5-phosphatase INPP5J/K: inpp5ka (141284761), inpp5ja (141299638), inpp5kb (141299735), inpp5jb (141335188).
2) 1D-myo-Inositol 1,3,4-trisphosphate <=> D-myo-Inositol 3,4-bisphosphate. 1D-myo-Inositol 1,3,4-trisphosphate + H2O <=> D-myo-Inositol 3,4-bisphosphate + Orthophosphate (R03427, EC 3.1.3.57). Catalysed by inositol polyphosphate 1-phosphatase: inpp1 (141293777).
3) D-myo-Inositol 3,4-bisphosphate <=> 1D-myo-Inositol 3-phosphate. D-myo-Inositol 3,4-bisphosphate + H2O <=> 1D-myo-Inositol 3-phosphate + Orthophosphate (R04372, EC 3.1.3.66). Catalysed by inositol polyphosphate-4-phosphatase: 141312747, inpp4aa (141340451), inpp4ab (141347181).
4) 1D-myo-Inositol 3-phosphate <=> myo-Inositol. Reaction R01187. No gene is listed for this step.

Galactose degradation, Leloir pathway, galactose => alpha-D-glucose-1P (module M00632, partly present)
1) D-Galactose <=> alpha-D-Galactose (R10619, EC 5.1.3.3). Catalysed by aldose 1-epimerase: galm (141325489).
2) alpha-D-Galactose <=> alpha-D-Galactose 1-phosphate. ATP + alpha-D-Galactose <=> ADP + alpha-D-Galactose 1-phosphate (R01092, EC 2.7.1.6). Catalysed by galactokinase: 141298099, 141298134.
3) alpha-D-Galactose 1-phosphate + UDP-glucose <=> UDP-alpha-D-galactose + D-Glucose 1-phosphate. Reaction R00955. No gene is listed for this step.
4) UDP-alpha-D-galactose <=> UDP-glucose. UDP-glucose <=> UDP-alpha-D-galactose (R00291, EC 5.1.3.2). Catalysed by UDP-glucose 4-epimerase: gale (141295994).
